KBase model GCF_000828635.1: Sulfur metabolism
Organism: Sulfuritalea hydrogenivorans sk43H
4 reactions and 4 genes.
The model file names no subsystems; reactions are grouped by the subsystem or pathway that their identifiers have in BiGG, VMH, KEGG or MetaCyc, so a group may be only a fragment of its pathway.

1. AMP,sulfite:acceptor oxidoreductase (adenosine-5'-phosphosulfate-forming), EC 1.8.99.2
   APS + FADH2 -> FAD + AMP + 2 H+ + Sulfite  (cytosol)
   Genes: SUTH_RS13800 and SUTH_RS13795

2. hydrogen-sulfide:NADP+ oxidoreductase, EC 1.8.1.2, 1.8.2.2
   3 H2O + 3 NADP + H2S <-> 3 NADPH + 3 H+ + Sulfite  (cytosol)
   Genes: SUTH_RS03435

3. AMP,sulfite:thioredoxin-disulfide oxidoreductase(adenosine-5'-phosphosulfate-forming), EC 1.8.4.10
   APS + trdrd -> AMP + H+ + Sulfite + trdox  (cytosol)
   Genes: SUTH_RS03425

4. adenosine 3',5'-bisphosphate,sulfite:oxidized-thioredoxin oxidoreductase (3'-phosphoadenosine-5'-phosphosulfate -forming), EC 1.8.4.8
   3-phosphoadenylylsulfate + trdrd -> Adenosine 3-5-bisphosphate + H+ + Sulfite + trdox  (cytosol)
   Genes: SUTH_RS03425

Genes: SUTH_RS13800, SUTH_RS13795, SUTH_RS03425, SUTH_RS03435